Ubiquinone and other terpenoid-quinone biosynthesis - Synechococcus sp. CC9902
KEGG pathway sye00130
Organism: Synechococcus sp. CC9902 (Prokaryotes > Bacteria > Cyanobacteriota > Synechococcus)
Projected from a reference pathway through KEGG orthologs, so not all of it need apply to this organism.
Class: Metabolism > Metabolism of cofactors and vitamins

Phylloquinone biosynthesis, chorismate (+ phytyl-PP) => phylloquinol (module M00932, partly present):
Step 1: Chorismate <=> Isochorismate (R01717, EC 5.4.4.2). Catalysed by menaquinone-specific isochorismate synthase: Syncc9902_2120.
Step 2: Isochorismate => 2-Succinyl-5-enolpyruvyl-6-hydroxy-3-cyclohexene-1-carboxylate. Isochorismate + 2-Oxoglutarate <=> 2-Succinyl-5-enolpyruvyl-6-hydroxy-3-cyclohexene-1-carboxylate + CO2 (R08165, EC 2.2.1.9). Catalysed by 2-succinyl-5-enolpyruvyl-6-hydroxy-3-cyclohexene-1-carboxylate synthase: Syncc9902_1334.
Step 3: 2-Succinyl-5-enolpyruvyl-6-hydroxy-3-cyclohexene-1-carboxylate => (1R,6R)-6-Hydroxy-2-succinylcyclohexa-2,4-diene-1-carboxylate. Reaction R08166. No gene is listed for this step.
Step 4: (1R,6R)-6-Hydroxy-2-succinylcyclohexa-2,4-diene-1-carboxylate => 2-Succinylbenzoate. 2-Succinylbenzoate + H2O <=> (1R,6R)-6-Hydroxy-2-succinylcyclohexa-2,4-diene-1-carboxylate (R04031, EC 4.2.1.113). Catalysed by o-succinylbenzoate synthase: Syncc9902_2118.
Step 5: 2-Succinylbenzoate => 2-Succinylbenzoyl-CoA. ATP + 2-Succinylbenzoate + CoA <=> AMP + Diphosphate + 2-Succinylbenzoyl-CoA (R04030, EC 6.2.1.26). Catalysed by o-succinylbenzoate---CoA ligase: Syncc9902_2117.
Step 6: 2-Succinylbenzoyl-CoA <=> 1,4-Dihydroxy-2-naphthoyl-CoA. 2-Succinylbenzoyl-CoA <=> 1,4-Dihydroxy-2-naphthoyl-CoA + H2O (R07263, EC 4.1.3.36). Catalysed by naphthoate synthase: Syncc9902_1333.
Step 7: 1,4-Dihydroxy-2-naphthoyl-CoA => 1,4-Dihydroxy-2-naphthoate. 1,4-Dihydroxy-2-naphthoyl-CoA + H2O <=> 1,4-Dihydroxy-2-naphthoate + CoA (R07262, EC 3.1.2.28). Catalysed by 1,4-dihydroxy-2-naphthoyl-CoA hydrolase: Syncc9902_2116.
Step 8: 1,4-Dihydroxy-2-naphthoate => 2-Carboxy-1,4-naphthoquinone. Reaction R12254. No gene is listed for this step.
Step 9: 2-Carboxy-1,4-naphthoquinone + Phytyl diphosphate => 2-Phytyl-1,4-naphthoquinone. Phytyl diphosphate + 2-Carboxy-1,4-naphthoquinone <=> 2-Phytyl-1,4-naphthoquinone + Diphosphate + CO2 (R12255, EC 2.5.1.130). Catalysed by 2-carboxy-1,4-naphthoquinone phytyltransferase: Syncc9902_2119.
Step 10: 2-Phytyl-1,4-naphthoquinone => Demethylphylloquinol. 2-Phytyl-1,4-naphthoquinone + NADPH + H+ <=> Demethylphylloquinol + NADP+ (R11061, EC 1.6.5.12). Catalysed by demethylphylloquinone reductase: Syncc9902_0383.
Step 11: Demethylphylloquinol => Phylloquinol. Demethylphylloquinol + S-Adenosyl-L-methionine <=> Phylloquinol + S-Adenosyl-L-homocysteine (R04994, EC 2.1.1.329). Catalysed by demethylphylloquinol methyltransferase: Syncc9902_1570.

Further reactions:
2-Methyl-6-phytylquinol => 2,3-Dimethyl-5-phytylquinol. 2-Methyl-6-phytylquinol + S-Adenosyl-L-methionine <=> 2,3-Dimethyl-5-phytylquinol + S-Adenosyl-L-homocysteine (R07501, EC 2.1.1.295). Catalysed by MPBQ/MSBQ methyltransferase: Syncc9902_2025.
6-Geranylgeranyl-2-methylbenzene-1,4-diol => 6-Geranylgeranyl-2,3-dimethylbenzene-1,4-diol. S-Adenosyl-L-methionine + 6-Geranylgeranyl-2-methylbenzene-1,4-diol <=> S-Adenosyl-L-homocysteine + 6-Geranylgeranyl-2,3-dimethylbenzene-1,4-diol (R10710, EC 2.1.1.295). Catalysed by MPBQ/MSBQ methyltransferase: Syncc9902_2025.
4-Hydroxybenzoate + all-trans-Polyprenyl diphosphate => 4-Hydroxy-3-polyprenylbenzoate. all-trans-Polyprenyl diphosphate + 4-Hydroxybenzoate <=> 4-Hydroxy-3-polyprenylbenzoate + Diphosphate (R05000, EC 2.5.1.39). Catalysed by 4-hydroxybenzoate polyprenyltransferase: Syncc9902_1740.
Chorismate <=> 4-Hydroxybenzoate. 4-Hydroxybenzoate + Pyruvate <=> Chorismate (R01302, EC 4.1.3.40). Catalysed by chorismate lyase: Syncc9902_2199.
4-Hydroxy-3-polyprenylbenzoate => 2-Polyprenylphenol. 2-Polyprenylphenol + CO2 <=> 4-Hydroxy-3-polyprenylbenzoate (R04985, EC 4.1.1.98). Catalysed by 4-hydroxy-3-polyprenylbenzoate decarboxylase: Syncc9902_1325; flavin prenyltransferase: Syncc9902_1162.
2-Polyprenyl-6-methoxyphenol => 2-Methoxy-6-all-trans-polyprenyl-1,4-benzoquinol. 2-Polyprenyl-6-methoxyphenol + Oxygen <=> 2-Methoxy-6-all-trans-polyprenyl-1,4-benzoquinol + H2O (R12658, EC 1.14.13.-). Catalysed by 2-octaprenyl-6-methoxyphenol hydroxylase: Syncc9902_0823.
2-Methyl-6-solanyl-1,4-benzoquinol => Plastoquinol-9. S-Adenosyl-L-methionine + 2-Methyl-6-solanyl-1,4-benzoquinol <=> S-Adenosyl-L-homocysteine + Plastoquinol-9 (R10709, EC 2.1.1.295). Catalysed by MPBQ/MSBQ methyltransferase: Syncc9902_2025.
2-Polyprenyl-6-methoxyphenol + Oxygen <=> 2-Polyprenyl-6-methoxy-1,4-benzoquinone + H2O (R08773, EC 1.14.13.-). Catalysed by 2-octaprenyl-6-methoxyphenol hydroxylase: Syncc9902_0823.
